One subsystem of filtered-Reactions.tbl (DriesClose/Validation-PaRMMoSaHN), a genome-scale metabolic model of an organism or community that the file does not name: 3 reactions and 2 genes.

1. Chorismate pyruvatemutase, EC 5.4.99.5
   Chorismate => Prephenate  (cytosol)
   Genes: KMAKEL_01620
   KEGG R01715; MetaNetX MNXR96708

2. L-arogenate:2-oxoglutarate aminotransferase, EC 2.6.1.78
   Oxaloacetate + Pretyrosine <=> L-Aspartate + Prephenate  (cytosol)
   Genes: KMAKEL_08250
   KEGG R01731; MetaNetX MNXR107146

3. L-arogenate:2-oxoglutarate aminotransferase, EC 2.6.1.79
   2-Oxoglutarate + Pretyrosine <=> L-Glutamate + Prephenate  (cytosol)
   Genes: KMAKEL_08250
   KEGG R07276; MetaNetX MNXR110959

Genes: KMAKEL_01620, KMAKEL_08250

Subsystem: L-tyrosine biosynthesis II